One subsystem of Oscillatoria_nigro-viridis_PCC_7112_net_KBase_model (jackmeersman/ComputationalBiologyResearch), a genome-scale metabolic model of an organism or community that the file does not name: 6 reactions and 9 genes.
The model file names no subsystems; reactions are grouped by the subsystem or pathway that their identifiers have in BiGG, VMH, KEGG or MetaCyc, so a group may be only a fragment of its pathway.

1. dTTP:alpha-D-glucose-1-phosphate thymidylyltransferase, EC 2.7.7.24
   Glucose-1-phosphate + TTP <-> PPi + dTDPglucose  (cytosol_0)
   Genes: kb|g.26006.CDS.444

2. dTDPglucose 4,6-hydro-lyase, EC 4.2.1.46
   dTDPglucose -> H2O + dTDP-4-oxo-6-deoxy-D-glucose  (cytosol_0)
   Genes: kb|g.26006.CDS.3906 or kb|g.26006.CDS.5929 or kb|g.26006.CDS.2667

3. dTDP-4-dehydro-6-deoxy-D-glucose 3,5-epimerase, EC 5.1.3.13
   dTDP-4-oxo-6-deoxy-D-glucose <-> dTDP-4-oxo-L-rhamnose  (cytosol_0)
   Genes: kb|g.26006.CDS.333

4. dTDP-6-deoxy-L-mannose:NADP+ 4-oxidoreductase, EC 1.1.1.133
   NADP + dTDP-rhamnose <-> NADPH + H+ + dTDP-4-oxo-L-rhamnose  (cytosol_0)
   Genes: ((kb|g.26006.CDS.455)) or ((kb|g.26006.CDS.455))

5. 1D myo Inositol 3 phosphate phosphohydrolase, EC 3.1.3.25
   H2O + Inositol 3-phosphate -> Phosphate + L-Inositol  (cytosol_0)
   Genes: kb|g.26006.CDS.1465

6. ATP:D-glucose 6-phosphotransferase, EC 2.7.1.1, 2.7.1.2
   ATP + D-Glucose <-> ADP + H+ + D-glucose-6-phosphate  (cytosol_0)
   Genes: kb|g.26006.CDS.1364 or kb|g.26006.CDS.1858

Genes: kb|g.26006.CDS.333, kb|g.26006.CDS.3906, kb|g.26006.CDS.5929, kb|g.26006.CDS.2667, kb|g.26006.CDS.444, kb|g.26006.CDS.1465, kb|g.26006.CDS.1364, kb|g.26006.CDS.1858, kb|g.26006.CDS.455

Subsystem: Streptomycin biosynthesis